One subsystem of 17514 (SBRG/Pseudomonas_putida_GEMs), a genome-scale metabolic model of an organism or community that the file does not name: 4 reactions and 4 genes.
The model file names no subsystems; reactions are grouped by the subsystem or pathway that their identifiers have in BiGG, VMH, KEGG or MetaCyc, so a group may be only a fragment of its pathway.

1. 2 aminoethylphosphonate pyruvate transaminase, EC 2.6.1.37
   2-Aminoethylphosphonate + Pyruvate <-> L-Alanine + Phosphonoacetaldehyde  (cytosol)
   Genes: phnW or 12633_01748

2. Phosphonoaldehyde dehydrogenase NADH
   Nicotinamide adenine dinucleotide - reduced + O2 + Phosphonoacetaldehyde <-> H2O + Nicotinamide adenine dinucleotide + Phosphonoacetate  (cytosol)

3. phosphonoacetate hydrolase, EC 3.11.1.2
   H2O + Phosphonoacetate -> Acetate + Phosphate  (cytosol)
   Genes: PP_0686

4. Phosphonoacetaldehyde hydrolase
   H2O + Phosphonoacetaldehyde -> Acetaldehyde + Phosphate  (cytosol)
   Genes: PP_2208

Subsystem: Phosphonate and phosphinate metabolism